R_gnavus (DriesClose/Validation-PaRMMoSaHN), a genome-scale metabolic model of an organism or community that the file does not name: subsystems with one or two reactions (part 4 of 4)

biotin biosynthesis from 8-amino-7-oxononanoate II
1. 7,8-Diaminononanoate:carbon-dioxide cyclo-ligase (rxn02277_c0), EC 6.3.3.3
   CO2 + ATP + 7-8-Diaminononanoate => Phosphate + 3 H+ + ADP + Dethiobiotin  (cytosol)
2. Dethiobiotin:sulfur sulfurtransferase (rxn05927_c0), EC 2.8.1.6
   2 S-Adenosyl-L-methionine + Dethiobiotin + 2 Reducedferredoxin + S => 2 L-Methionine + BIOT + 2 5'-Deoxyadenosine + 2 Oxidizedferredoxin  (cytosol)
   Genes: BPNJPA_13355

biotin biosynthesis from 8-amino-7-oxononanoate III
1. 7,8-Diaminononanoate:carbon-dioxide cyclo-ligase (rxn02277_c0), EC 6.3.3.3
   CO2 + ATP + 7-8-Diaminononanoate => Phosphate + 3 H+ + ADP + Dethiobiotin  (cytosol)
2. Dethiobiotin:sulfur sulfurtransferase (rxn05927_c0), EC 2.8.1.6
   2 S-Adenosyl-L-methionine + Dethiobiotin + 2 Reducedferredoxin + S => 2 L-Methionine + BIOT + 2 5'-Deoxyadenosine + 2 Oxidizedferredoxin  (cytosol)
   Genes: BPNJPA_13355

creatinine degradation II
1. N-Methylimidazolidine-2,4-dione amidohydrolase (ATP-hydrolysing) (rxn02281_c0), EC 3.5.2.14
   2 H2O + ATP + N-Methylhydantoin => Phosphate + 2 H+ + ADP + N-Carbamoylsarcosine  (cytosol)
   Genes: BPNJPA_05000 or BPNJPA_06295

thiamine diphosphate biosynthesis II (Bacillus)
1. 2-methyl-4-amino-5-hydroxymethylpyrimidine-diphosphate:4-methyl-5-(2-phosphoethyl)-thiazole 2-methyl-4-aminopyridine-5-methenyltransferase (rxn02305_c0), EC 2.5.1.3
   4-Methyl-5--2-phosphoethyl-thiazole + 4-Amino-2-methyl-5-diphosphomethylpyrimidine => PPi + Thiamine phosphate  (cytosol)
   Genes: BPNJPA_04145
2. thiamine-phosphate diphosphorylase (rxn23042_c0), EC 2.5.1.3
   H+ + 4-Amino-2-methyl-5-diphosphomethylpyrimidine + 2-(2-Carboxy-4-methylthiazol-5-yl)ethyl phosphate => PPi + CO2 + Thiamine phosphate  (cytosol)
   Genes: BPNJPA_04145

thiamine diphosphate biosynthesis I (E. coli)
1. 2-methyl-4-amino-5-hydroxymethylpyrimidine-diphosphate:4-methyl-5-(2-phosphoethyl)-thiazole 2-methyl-4-aminopyridine-5-methenyltransferase (rxn02305_c0), EC 2.5.1.3
   4-Methyl-5--2-phosphoethyl-thiazole + 4-Amino-2-methyl-5-diphosphomethylpyrimidine => PPi + Thiamine phosphate  (cytosol)
   Genes: BPNJPA_04145
2. thiamine-phosphate diphosphorylase (rxn23042_c0), EC 2.5.1.3
   H+ + 4-Amino-2-methyl-5-diphosphomethylpyrimidine + 2-(2-Carboxy-4-methylthiazol-5-yl)ethyl phosphate => PPi + CO2 + Thiamine phosphate  (cytosol)
   Genes: BPNJPA_04145

thiamine diphosphate biosynthesis III (Staphylococcus)
1. 2-methyl-4-amino-5-hydroxymethylpyrimidine-diphosphate:4-methyl-5-(2-phosphoethyl)-thiazole 2-methyl-4-aminopyridine-5-methenyltransferase (rxn02305_c0), EC 2.5.1.3
   4-Methyl-5--2-phosphoethyl-thiazole + 4-Amino-2-methyl-5-diphosphomethylpyrimidine => PPi + Thiamine phosphate  (cytosol)
   Genes: BPNJPA_04145
2. thiamine-phosphate diphosphorylase (rxn23042_c0), EC 2.5.1.3
   H+ + 4-Amino-2-methyl-5-diphosphomethylpyrimidine + 2-(2-Carboxy-4-methylthiazol-5-yl)ethyl phosphate => PPi + CO2 + Thiamine phosphate  (cytosol)
   Genes: BPNJPA_04145

thiamine diphosphate biosynthesis IV (eukaryotes)
1. 2-methyl-4-amino-5-hydroxymethylpyrimidine-diphosphate:4-methyl-5-(2-phosphoethyl)-thiazole 2-methyl-4-aminopyridine-5-methenyltransferase (rxn02305_c0), EC 2.5.1.3
   4-Methyl-5--2-phosphoethyl-thiazole + 4-Amino-2-methyl-5-diphosphomethylpyrimidine => PPi + Thiamine phosphate  (cytosol)
   Genes: BPNJPA_04145
2. thiamine-phosphate diphosphorylase (rxn23042_c0), EC 2.5.1.3
   H+ + 4-Amino-2-methyl-5-diphosphomethylpyrimidine + 2-(2-Carboxy-4-methylthiazol-5-yl)ethyl phosphate => PPi + CO2 + Thiamine phosphate  (cytosol)
   Genes: BPNJPA_04145

L-carnitine biosynthesis
1. 4-Trimethylammoniobutanal:NAD+ 1-oxidoreductase (rxn02350_c0), EC 1.2.1.3, 1.1.1.70
   H2O + NAD + 4-Trimethylammoniobutanal <=> 2 H+ + NADH + gamma-butyrobetaine  (cytosol)
   Genes: BPNJPA_14555

L-proline degradation I
1. L-glutamate 5-semialdehyde dehydratase (spontaneous) (rxn02374_c0)
   L-Glutamate5-semialdehyde => H2O + H+ + 1-Pyrroline-5-carboxylate  (cytosol)
2. proline oxidase (rxn13741_c0), EC 1.5.1.2
   L-Proline + Ubiquinone-8 => H+ + 1-Pyrroline-5-carboxylate + Ubiquinol-8  (cytosol)
   Genes: BPNJPA_14425

ethylene biosynthesis II (microbes)
1. L-glutamate 5-semialdehyde dehydratase (spontaneous) (rxn02374_c0)
   L-Glutamate5-semialdehyde => H2O + H+ + 1-Pyrroline-5-carboxylate  (cytosol)

indolmycin biosynthesis
1. L-glutamate 5-semialdehyde dehydratase (spontaneous) (rxn02374_c0)
   L-Glutamate5-semialdehyde => H2O + H+ + 1-Pyrroline-5-carboxylate  (cytosol)

phytate degradation I
1. myo-inositol-hexakisphosphate 4-phosphohydrolase (rxn02418_c0), EC 3.1.3.62, 3.1.3.26
   H2O + Phytate => Phosphate + H+ + Inositol 1,2,3,5,6-pentakisphosphate  (cytosol)
   Genes: BPNJPA_05235
2. myo-inositol-hexakisphosphate 4-phosphohydrolase (rxn33653_c0), EC 3.1.3.62, 3.1.3.26
   H2O + Phytate => Phosphate + 6 H+ + (1R,2R,3S,4R,5S,6S)-6-hydroxycyclohexane-1,2,3,4,5-pentayl pentakis(phosphate)  (cytosol)
   Genes: BPNJPA_05235

phytate degradation II
1. myo-inositol-hexakisphosphate 4-phosphohydrolase (rxn02418_c0), EC 3.1.3.62, 3.1.3.26
   H2O + Phytate => Phosphate + H+ + Inositol 1,2,3,5,6-pentakisphosphate  (cytosol)
   Genes: BPNJPA_05235

D-myo-inositol (1,3,4)-trisphosphate biosynthesis
1. myo-inositol-hexakisphosphate 4-phosphohydrolase (rxn02418_c0), EC 3.1.3.62, 3.1.3.26
   H2O + Phytate => Phosphate + H+ + Inositol 1,2,3,5,6-pentakisphosphate  (cytosol)
   Genes: BPNJPA_05235

hydroxymethylpyrimidine salvage
1. ATP:4-amino-5-hydroxymethyl-2-methylpyrimidine 5-phosphotransferase (rxn02484_c0), EC 2.7.1.49
   ATP + Toxopyrimidine => H+ + ADP + 4-Amino-5-phosphomethyl-2-methylpyrimidine  (cytosol)
   Genes: BPNJPA_04155
2. ATP:4-amino-2-methyl-5-phosphomethylpyrimidine phosphotransferase (rxn03108_c0), EC 2.7.4.7
   H+ + ATP + 4-Amino-5-phosphomethyl-2-methylpyrimidine <=> ADP + 4-Amino-2-methyl-5-diphosphomethylpyrimidine  (cytosol)
   Genes: BPNJPA_04155

morphine biosynthesis
1. morphine:NAD+ 6-oxidoreductase (rxn02565_c0), EC 1.1.1.218
   NAD + Morphine <=> H+ + NADH + Morphinone  (cytosol)
   Genes: BPNJPA_00280 or BPNJPA_09320
2. morphine:NAD(P)+ 6-oxidoreductase (rxn02566_c0), EC 1.1.1.218
   NADP + Morphine <=> H+ + NADPH + Morphinone  (cytosol)
   Genes: BPNJPA_00280 or BPNJPA_09320

L-selenocysteine biosynthesis I (bacteria)
1. ATP:selenide, water phosphotransferase (rxn02569_c0), EC 2.7.9.3
   H2O + ATP + Selenide <=> Phosphate + 2 H+ + AMP + Selenophosphate  (cytosol)
   Genes: BPNJPA_10525
2. L-Serine:tRNA(Ser) ligase (AMP-forming) (rxn06446_c0), EC 6.1.1.11
   ATP + L-Serine + tRNA(Ser) <=> PPi + 2 H+ + AMP + L-Seryl-tRNA(Ser)  (cytosol)
   Genes: BPNJPA_15485

L-selenocysteine biosynthesis II (archaea and eukaryotes)
1. ATP:selenide, water phosphotransferase (rxn02569_c0), EC 2.7.9.3
   H2O + ATP + Selenide <=> Phosphate + 2 H+ + AMP + Selenophosphate  (cytosol)
   Genes: BPNJPA_10525
2. L-Serine:tRNA(Ser) ligase (AMP-forming) (rxn06446_c0), EC 6.1.1.11
   ATP + L-Serine + tRNA(Ser) <=> PPi + 2 H+ + AMP + L-Seryl-tRNA(Ser)  (cytosol)
   Genes: BPNJPA_15485

L-rhamnose degradation III
1. L-Rhamnofuranose:NAD+ 1-oxidoreductase (rxn02770_c0), EC 1.1.1.173
   NAD + L-Rhamnofuranose <=> H+ + NADH + L-Rhamno-1,4-lactone  (cytosol)
   Genes: BPNJPA_01110
2. L-fucose:NAD+ 1-oxidoreductase (rxn14044_c0), EC 1.1.1.173
   NAD + L-Fucose <=> H+ + NADH + L-Fucono-1,5-lactone  (cytosol)
   Genes: BPNJPA_01110

anthranilate degradation II (aerobic)
1. anthranilyl-CoA,NADH:oxygen oxidoreductase (de-aromatizing) (rxn02808_c0), EC 1.14.13.40
   2 H+ + O2 + 2 NADH + Anthranilyl-CoA => H2O + 2 NAD + 2-Amino-5-oxo-cyclohex-1-enecarboxy-CoA  (cytosol)
   Genes: BPNJPA_00490 or BPNJPA_06575 or BPNJPA_08855
2. anthranilyl-CoA,NADH:oxygen oxidoreductase (de-aromatizing) (rxn02809_c0), EC 1.14.13.40
   2 H+ + O2 + 2 NADPH + Anthranilyl-CoA => H2O + 2 NADP + 2-Amino-5-oxo-cyclohex-1-enecarboxy-CoA  (cytosol)
   Genes: BPNJPA_00490 or BPNJPA_06575 or BPNJPA_08855

mimosine biosynthesis
1. O3-Acetyl-L-serine acetate-lyase (adding 3,4-dihydroxypyridin-1-yl) (rxn02862_c0), EC 2.5.1.52
   O-Acetyl-L-serine + 3,4-Dihydroxypyridine <=> 2 H+ + Acetate + 3-(3,4-Dihydroxypyridin-1-yl)-L-alanine  (cytosol)
   Genes: BPNJPA_09560

L-arginine degradation II (AST pathway)
1. N2-succinyl-L-ornithine:2-oxoglutarate 5-aminotransferase (rxn02944_c0), EC 2.6.1.81
   2-Oxoglutarate + N2-Succinyl-L-ornithine <=> L-Glutamate + N-Succinyl-L-glutamate 5-semialdehyde  (cytosol)
   Genes: BPNJPA_09905

2FLHYD
1. 2-alpha-L-FUcopyranosyl-beta-D-galactoside fucohydrolase (rxn02977_c0), EC 3.2.1.63
   H2O + Methyl-2-alpha-L-fucopyranosyl-beta-D-galactoside => L-Fucose + Methyl beta-D-galactoside  (cytosol)
   Genes: BPNJPA_02715 or BPNJPA_12290 or BPNJPA_13085
2. 1,2-alpha-L-fucosidase (HMO) (rxn90002_c0), EC 3.2.1.63
   H2O + 2-Fucosyllactose-c0 => LACT + L-Fucose  (cytosol)
   Genes: BPNJPA_02715 or BPNJPA_12290 or BPNJPA_13085

clavulanate biosynthesis
1. Amidinoproclavaminate amidinohydrolase (rxn03658_c0), EC 3.5.3.22
   H2O + Amidinoproclavaminate => Urea + Proclavaminate  (cytosol)
   Genes: BPNJPA_14580
2. rxn03762 (rxn03762_c0), EC 2.5.1.66
   L-Arginine + Glyceraldehyde3-phosphate => Phosphate + H+ + L-N2-(2-Carboxyethyl)arginine  (cytosol)
   Genes: BPNJPA_04755 or BPNJPA_09125

4-aminobenzoate biosynthesis II
1. 4-amino-4-deoxychorismate pyruvate-lyase (rxn03841_c0), EC 4.1.3.38
   ADC => H+ + Pyruvate + ABEE  (cytosol)
   Genes: BPNJPA_02430

PYR-TO-BUT-NADPH
1. (S)-3-Hydroxybutanoyl-CoA:NADP+ oxidoreductase (rxn03861_c0), EC 1.1.1.36
   2 H+ + NADPH + Acetoacetyl-CoA => NADP + 3-Hydroxybutanoyl-CoA  (cytosol)
   Genes: BPNJPA_11620 or BPNJPA_12685

toluene degradation to benzoyl-CoA (anaerobic)
1. Benzylsuccinate fumarate-lyase (rxn03877_c0), EC 4.1.99.11
   Fumarate + Toluol => Benzylsuccinate  (cytosol)
   Genes: BPNJPA_12550

taurine degradation I
1. taurine:pyruvate aminotransferase (rxn03924_c0), EC 2.6.1.77
   Pyruvate + Taurine <=> L-Alanine + Sulfoacetaldehyde  (cytosol)
   Genes: BPNJPA_09905

(4S)-carveol and (4S)-dihydrocarveol degradation
1. (+)-trans-carveol: NAD+ oxidoreductase (rxn04134_c0), EC 1.1.1.275
   NAD + (+)-trans-Carveol <=> H+ + NADH + Carvol  (cytosol)
   Genes: BPNJPA_01110

(4S)-carvone biosynthesis
1. (+)-trans-carveol: NAD+ oxidoreductase (rxn04134_c0), EC 1.1.1.275
   NAD + (+)-trans-Carveol <=> H+ + NADH + Carvol  (cytosol)
   Genes: BPNJPA_01110

adenosylcobinamideGDP salvage from cobinamide II
1. adenosylcobyric acid:(R)-1-aminopropan-2-yl phosphate ligase (rxn04384_c0), EC 6.3.1.10
   ATP + Adenosylcobyric acid + (R)-1-Aminopropan-2-yl phosphate => Phosphate + H+ + ADP + Adenosyl cobinamide phosphate  (cytosol)
   Genes: BPNJPA_05195
2. adenosylcobyric acid:(R)-1-aminopropan-2-ol ligase (ADP-forming) (rxn05054_c0), EC 6.3.1.10
   ATP + 1-Aminopropan-2-ol + Adenosylcobyric acid => Phosphate + H+ + ADP + Adenosyl cobinamide  (cytosol)
   Genes: BPNJPA_05195

aminopropanol phosphate biosynthesis I
1. L-threonine-O-3-phosphate carboxy-lyase (rxn04385_c0), EC 4.1.1.81
   H+ + L-Threonine phosphate => CO2 + (R)-1-Aminopropan-2-yl phosphate  (cytosol)
   Genes: BPNJPA_05200 or BPNJPA_05875

heme b biosynthesis II (oxygen-independent)
1. coproporphyrinogen-III:S-adenosyl-L-methionine oxidoreductase(decarboxylating) (rxn04704_c0), EC 1.3.98.3
   2 S-Adenosyl-L-methionine + CoproporphyrinogenIII => 2 CO2 + 2 L-Methionine + ProtoporphyrinogenIX + 2 5'-Deoxyadenosine  (cytosol)
   Genes: BPNJPA_09820

3,8-divinyl-chlorophyllide a biosynthesis II (anaerobic)
1. coproporphyrinogen-III:S-adenosyl-L-methionine oxidoreductase(decarboxylating) (rxn04704_c0), EC 1.3.98.3
   2 S-Adenosyl-L-methionine + CoproporphyrinogenIII => 2 CO2 + 2 L-Methionine + ProtoporphyrinogenIX + 2 5'-Deoxyadenosine  (cytosol)
   Genes: BPNJPA_09820

pyoverdine I biosynthesis
1. L-2,4-diaminobutyrate:2-oxoglutarate 4-aminotransferase (rxn04786_c0), EC 2.6.1.76
   L-Glutamate + L-Aspartate4-semialdehyde <=> 2-Oxoglutarate + L-2,4-Diaminobutyrate  (cytosol)
   Genes: BPNJPA_09905

rhizobactin 1021 biosynthesis
1. L-2,4-diaminobutyrate:2-oxoglutarate 4-aminotransferase (rxn04786_c0), EC 2.6.1.76
   L-Glutamate + L-Aspartate4-semialdehyde <=> 2-Oxoglutarate + L-2,4-Diaminobutyrate  (cytosol)
   Genes: BPNJPA_09905

ectoine degradation
1. L-2,4-diaminobutyrate:2-oxoglutarate 4-aminotransferase (rxn04786_c0), EC 2.6.1.76
   L-Glutamate + L-Aspartate4-semialdehyde <=> 2-Oxoglutarate + L-2,4-Diaminobutyrate  (cytosol)
   Genes: BPNJPA_09905

baumannoferrin biosynthesis
1. L-2,4-diaminobutyrate:2-oxoglutarate 4-aminotransferase (rxn04786_c0), EC 2.6.1.76
   L-Glutamate + L-Aspartate4-semialdehyde <=> 2-Oxoglutarate + L-2,4-Diaminobutyrate  (cytosol)
   Genes: BPNJPA_09905

pyridoxal 5'-phosphate biosynthesis II
1. Pyridoxal 5-phosphate synthase (rxn05144_c0), EC 4.3.3.6
   L-Glutamine + Glyceraldehyde3-phosphate + D-Ribulose5-phosphate => 3 H2O + Phosphate + H+ + L-Glutamate + Pyridoxal phosphate  (cytosol)
   Genes: BPNJPA_14755 and BPNJPA_14760

candicidin biosynthesis
1. Acetyl-CoA carbon-dioxide ligase (rxn05321_c0), EC 2.1.3.15
   Acetyl-CoA + carboxybiotin => Malonyl-CoA + BIOT  (cytosol)
   Genes: BPNJPA_01085
2. Acetyl-CoA:carbon-dioxide ligase (ADP-forming) (rxn06673_c0), EC 2.1.3.15
   Acetyl-CoA + Carboxybiotin-carboxyl-carrier protein => Malonyl-CoA + Holo-[carboxylase]  (cytosol)
   Genes: BPNJPA_01085

mycobactin biosynthesis
1. Malonyl-CoA:[acyl-carrier-protein] S-malonyltransferase (rxn05465_c0), EC 2.3.1.85, 2.3.1.86
   Malonyl-CoA + ACP => CoA + Malonyl-acyl-carrierprotein-  (cytosol)
   Genes: BPNJPA_01110 or BPNJPA_01115 or BPNJPA_11620 or BPNJPA_12685

fatty acid biosynthesis (plant mitochondria)
1. Malonyl-CoA:[acyl-carrier-protein] S-malonyltransferase (rxn05465_c0), EC 2.3.1.85, 2.3.1.86
   Malonyl-CoA + ACP => CoA + Malonyl-acyl-carrierprotein-  (cytosol)
   Genes: BPNJPA_01110 or BPNJPA_01115 or BPNJPA_11620 or BPNJPA_12685

mupirocin biosynthesis
1. Malonyl-CoA:[acyl-carrier-protein] S-malonyltransferase (rxn05465_c0), EC 2.3.1.85, 2.3.1.86
   Malonyl-CoA + ACP => CoA + Malonyl-acyl-carrierprotein-  (cytosol)
   Genes: BPNJPA_01110 or BPNJPA_01115 or BPNJPA_11620 or BPNJPA_12685

bryostatin biosynthesis
1. Malonyl-CoA:[acyl-carrier-protein] S-malonyltransferase (rxn05465_c0), EC 2.3.1.85, 2.3.1.86
   Malonyl-CoA + ACP => CoA + Malonyl-acyl-carrierprotein-  (cytosol)
   Genes: BPNJPA_01110 or BPNJPA_01115 or BPNJPA_11620 or BPNJPA_12685

pederin biosynthesis
1. Malonyl-CoA:[acyl-carrier-protein] S-malonyltransferase (rxn05465_c0), EC 2.3.1.85, 2.3.1.86
   Malonyl-CoA + ACP => CoA + Malonyl-acyl-carrierprotein-  (cytosol)
   Genes: BPNJPA_01110 or BPNJPA_01115 or BPNJPA_11620 or BPNJPA_12685

PWY-8438
1. Malonyl-CoA:[acyl-carrier-protein] S-malonyltransferase (rxn05465_c0), EC 2.3.1.85, 2.3.1.86
   Malonyl-CoA + ACP => CoA + Malonyl-acyl-carrierprotein-  (cytosol)
   Genes: BPNJPA_01110 or BPNJPA_01115 or BPNJPA_11620 or BPNJPA_12685

L-glutamate biosynthesis V
1. L-Glutamate:ferredoxin oxidoreductase (transaminating) (rxn05760_c0), EC 1.4.7.1
   2 H+ + 2-Oxoglutarate + L-Glutamine + 2 Reducedferredoxin => 2 L-Glutamate + 2 Oxidizedferredoxin  (cytosol)
   Genes: BPNJPA_12850

PYR-ACCOA-FROX
1. pyruvate ferredoxin oxidoreductase (rxn05938_c0), EC 1.2.7.1, 1.2.7.2
   H+ + CO2 + Acetyl-CoA + 2 Reducedferredoxin <=> Pyruvate + CoA + 2 Oxidizedferredoxin  (cytosol)

2-oxobutanoate degradation II
1. 2-oxobutanoate:ferredoxin 2-oxidoreductase (CoA-propionylating) (rxn05940_c0), EC 1.2.7.1, 1.2.7.2
   CoA + 2-Oxobutyrate + 2 Oxidizedferredoxin => H+ + CO2 + Propionyl-CoA + 2 Reducedferredoxin  (cytosol)
   Genes: BPNJPA_01530 or BPNJPA_04975 or BPNJPA_11495

FD-NADH-OXIDO
1. Rubredoxin:NAD+ oxidoreductase (rxn06071_c0), EC 1.18.1.3
   H+ + NAD + 2 Reduced rubredoxin <=> NADH + 2 Oxidized rubredoxin  (cytosol)
2. Ferredoxin:NAD oxidoreductase (rxn06990_c0), EC 1.18.1.3
   H+ + NAD + 2 Reducedferredoxin => NADH + 2 Oxidizedferredoxin  (cytosol)
   Genes: BPNJPA_10245

NADH to cytochrome bd oxidase electron transfer I
1. NADH:ubiquinone oxidoreductase (rxn06108_c0), EC 1.6.5.9
   H+ + NADH + Q => NAD + QH2  (cytosol)
   Genes: BPNJPA_07185

NADH to cytochrome bo oxidase electron transfer I
1. NADH:ubiquinone oxidoreductase (rxn06108_c0), EC 1.6.5.9
   H+ + NADH + Q => NAD + QH2  (cytosol)
   Genes: BPNJPA_07185

NADH to cytochrome bo oxidase electron transfer II
1. NADH:ubiquinone oxidoreductase (rxn06108_c0), EC 1.6.5.9
   H+ + NADH + Q => NAD + QH2  (cytosol)
   Genes: BPNJPA_07185
2. DPNH-coenzyme Q reductase (rxn37813_c0), EC 1.6.5.9
   H+ + NADH + Ubiquinone-8 => NAD + Ubiquinol-8  (cytosol)
   Genes: BPNJPA_07185

NADH to cytochrome bd oxidase electron transfer II
1. NADH:ubiquinone oxidoreductase (rxn06108_c0), EC 1.6.5.9
   H+ + NADH + Q => NAD + QH2  (cytosol)
   Genes: BPNJPA_07185
2. DPNH-coenzyme Q reductase (rxn37813_c0), EC 1.6.5.9
   H+ + NADH + Ubiquinone-8 => NAD + Ubiquinol-8  (cytosol)
   Genes: BPNJPA_07185

nitrate reduction VIIIb (dissimilatory)
1. NADH:ubiquinone oxidoreductase (rxn06108_c0), EC 1.6.5.9
   H+ + NADH + Q => NAD + QH2  (cytosol)
   Genes: BPNJPA_07185
2. DPNH-coenzyme Q reductase (rxn37813_c0), EC 1.6.5.9
   H+ + NADH + Ubiquinone-8 => NAD + Ubiquinol-8  (cytosol)
   Genes: BPNJPA_07185

aerobic respiration I (cytochrome c)
1. NADH:ubiquinone oxidoreductase (rxn06108_c0), EC 1.6.5.9
   H+ + NADH + Q => NAD + QH2  (cytosol)
   Genes: BPNJPA_07185

aerobic respiration III (alternative oxidase pathway)
1. NADH:ubiquinone oxidoreductase (rxn06108_c0), EC 1.6.5.9
   H+ + NADH + Q => NAD + QH2  (cytosol)
   Genes: BPNJPA_07185

Fe(II) oxidation
1. NADH:ubiquinone oxidoreductase (rxn06108_c0), EC 1.6.5.9
   H+ + NADH + Q => NAD + QH2  (cytosol)
   Genes: BPNJPA_07185

aerobic respiration II (cytochrome c) (yeast)
1. NADH:ubiquinone oxidoreductase (rxn06108_c0), EC 1.6.5.9
   H+ + NADH + Q => NAD + QH2  (cytosol)
   Genes: BPNJPA_07185
2. DPNH-coenzyme Q reductase (rxn37813_c0), EC 1.6.5.9
   H+ + NADH + Ubiquinone-8 => NAD + Ubiquinol-8  (cytosol)
   Genes: BPNJPA_07185

menaquinol-4 biosynthesis II
1. NADH:ubiquinone oxidoreductase (rxn06108_c0), EC 1.6.5.9
   H+ + NADH + Q => NAD + QH2  (cytosol)
   Genes: BPNJPA_07185
2. DPNH-coenzyme Q reductase (rxn37813_c0), EC 1.6.5.9
   H+ + NADH + Ubiquinone-8 => NAD + Ubiquinol-8  (cytosol)
   Genes: BPNJPA_07185

galactolipid biosynthesis I
1. UDPgalactose:1,2-diacylglycerol 3-beta-D-galactosyltransferase (rxn06220_c0), EC 2.4.1.46
   UDP-galactose + 1,2-Diacyl-sn-glycerol <=> UDP + MGDG  (cytosol)
   Genes: BPNJPA_04640

starch degradation IV
1. Cyclomaltodextrin dextrin-hydrolase (decyclizing) (rxn06316_c0), EC 3.2.1.54, 3.2.1.12, 3.2.1.13
   H2O + Cyclomaltodextrin <=> Maltodextrin  (cytosol)
   Genes: BPNJPA_01005 or BPNJPA_02925 or BPNJPA_04510

queuosine biosynthesis
1. tRNA-guanine:queuine tRNA-ribosyltransferase (rxn06485_c0), EC 2.4.2.29
   Base Q + tRNA guanine <=> H+ + Guanine + tRNA queuine  (cytosol)
   Genes: BPNJPA_09145

queuosine biosynthesis III (queuosine salvage)
1. tRNA-guanine:queuine tRNA-ribosyltransferase (rxn06485_c0), EC 2.4.2.29
   Base Q + tRNA guanine <=> H+ + Guanine + tRNA queuine  (cytosol)
   Genes: BPNJPA_09145

L-cysteine biosynthesis II (tRNA-dependent)
1. Aminoacyl-tRNA aminoacylhydrolase (rxn06624_c0), EC 3.1.1.29
   H2O + N-Substituted aminoacyl-tRNA <=> H+ + tRNA + N-Substituted amino acid  (cytosol)
   Genes: BPNJPA_05830

phospholipid remodeling (phosphatidylcholine, yeast)
1. Phospholipid:1,2-diacyl-sn-glycerol O-acyltransferase (rxn06901_c0), EC 2.3.1.158
   1,2-Diacyl-sn-glycerol + Phospholipid <=> Triglyceride + Lysophospholipid  (cytosol)
   Genes: BPNJPA_00145

diacylglycerol and triacylglycerol biosynthesis
1. Phospholipid:1,2-diacyl-sn-glycerol O-acyltransferase (rxn06901_c0), EC 2.3.1.158
   1,2-Diacyl-sn-glycerol + Phospholipid <=> Triglyceride + Lysophospholipid  (cytosol)
   Genes: BPNJPA_00145

hydrogen production VI
1. carbon monoxide dehydrogenase/acetyl-CoA synthase (CODH/ACS) (rxn15962_c0), EC 1.2.7.4
   H+ + Acetyl-CoA + H4MPT => CoA + CO + 5-Methyl-H4MPT  (cytosol)
   Genes: BPNJPA_14730
2. carbon-monoxide,water:ferredoxin oxidoreductase (rxn07189_c0), EC 1.2.7.4
   H2O + 2 Oxidizedferredoxin + CO <=> 3 H+ + CO2 + 2 Reducedferredoxin  (cytosol)
   Genes: BPNJPA_14730

polymyxin resistance
1. rxn07474 (rxn07474_c0), EC 2.6.1.92, 2.6.1.87
   L-Glutamate + UDP-L-Ara4O <=> 2-Oxoglutarate + UDP-L-Ara4N  (cytosol)
   Genes: BPNJPA_10045
2. UDP-4-deoxy-4-formamido-L-arabinose:undecaprenyl-phosphate 4-deoxy-4-formamido-L-arabinosyltransferase (rxn07476_c0), EC 2.4.2.53, 2.7.8.30
   H+ + Undecaprenylphosphate + UDP-L-Ara4FN <=> UDP + Undecaprenyl phosphate alpha-L-Ara4FN  (cytosol)
   Genes: BPNJPA_10165

L-ascorbate biosynthesis I (L-galactose pathway)
1. L-galactose:NAD+ 1-oxidoreductase (rxn07490_c0), EC 1.1.1.316
   NAD + L-Galactose <=> H+ + NADH + L-Galactono-1,4-lactone  (cytosol)
   Genes: BPNJPA_08490

glycogen biosynthesis II (from UDP-D-Glucose)
1. 1,4-alpha-glucan branching enzyme (glycogen -> bglycogen) (rxn08605_c0), EC 2.4.1.18
   branching glycogen => Glycogen  (cytosol)
   Genes: BPNJPA_14915
2. 1,4-alpha-glucan branching enzyme (rxn09399_c0), EC 2.4.1.18
   Amylose <=> Glycogen  (cytosol)
   Genes: BPNJPA_14915

2-O-alpha-mannosyl-D-glycerate degradation
1. ATP:(R)-glycerate 2-phosphotransferase (rxn08647_c0), EC 2.7.1.165
   ATP + Glycerate => H+ + ADP + 2-Phospho-D-glycerate  (cytosol)
   Genes: BPNJPA_07900

2-deoxy-D-ribose degradation II
1. ATP:(R)-glycerate 2-phosphotransferase (rxn08647_c0), EC 2.7.1.165
   ATP + Glycerate => H+ + ADP + 2-Phospho-D-glycerate  (cytosol)
   Genes: BPNJPA_07900

glycolate and glyoxylate degradation II
1. Glycolate oxidase (rxn08655_c0), EC 1.1.99.14
   Glycolate + Ubiquinone-8 => Glyoxalate + Ubiquinol-8  (cytosol)
2. Glycolate:(FAD) 2-oxidoreductase (rxn11933_c0), EC 1.1.99.14
   H+ + FAD + Glycolate => Glyoxalate + FADH2  (cytosol)

glycolate and glyoxylate degradation III
1. Glycolate oxidase (rxn08655_c0), EC 1.1.99.14
   Glycolate + Ubiquinone-8 => Glyoxalate + Ubiquinol-8  (cytosol)
2. Glycolate:(FAD) 2-oxidoreductase (rxn11933_c0), EC 1.1.99.14
   H+ + FAD + Glycolate => Glyoxalate + FADH2  (cytosol)

malonate degradation I (biotin-independent)
1. malonyl-[acyl-carrier-protein] carboxy-lyase (rxn08861_c0), EC 4.1.1.87
   H+ + Malonyl-acyl-carrierprotein- => CO2 + Acetyl-ACP  (cytosol)
   Genes: BPNJPA_01105

pyruvate to cytochrome bo oxidase electron transfer
1. pyruvic (cytochrome b1) dehydrogenase (rxn09167_c0), EC 1.2.5.1, 1.2.2.2
   H2O + Pyruvate + Ubiquinone-8 => CO2 + Acetate + Ubiquinol-8  (cytosol)
   Genes: BPNJPA_04755 or BPNJPA_09125

pyruvate to cytochrome bd oxidase electron transfer
1. pyruvic (cytochrome b1) dehydrogenase (rxn09167_c0), EC 1.2.5.1, 1.2.2.2
   H2O + Pyruvate + Ubiquinone-8 => CO2 + Acetate + Ubiquinol-8  (cytosol)
   Genes: BPNJPA_04755 or BPNJPA_09125

L-malate degradation I
1. malolactic enzyme (rxn11132_c0), EC 4.1.1.101
   H+ + L-Malate => CO2 + L-Lactate  (cytosol)
   Genes: BPNJPA_09675

proline to cytochrome bo oxidase electron transfer
1. proline oxidase (rxn13741_c0), EC 1.5.1.2
   L-Proline + Ubiquinone-8 => H+ + 1-Pyrroline-5-carboxylate + Ubiquinol-8  (cytosol)
   Genes: BPNJPA_14425

(5R)-carbapenem carboxylate biosynthesis
1. proline oxidase (rxn13741_c0), EC 1.5.1.2
   L-Proline + Ubiquinone-8 => H+ + 1-Pyrroline-5-carboxylate + Ubiquinol-8  (cytosol)
   Genes: BPNJPA_14425

L-homomethionine biosynthesis
1. L-methionine:2-oxo-acid aminotransferase (rxn14382_c0), EC 2.6.1.88
   L-Methionine + 2-Oxo acid <=> H+ + 4-methylthio 2-oxobutyrate + L-Amino acid  (cytosol)
   Genes: BPNJPA_14310

dimethylsulfoniopropanoate biosynthesis III (algae and phytoplankton)
1. L-methionine:2-oxo-acid aminotransferase (rxn14382_c0), EC 2.6.1.88
   L-Methionine + 2-Oxo acid <=> H+ + 4-methylthio 2-oxobutyrate + L-Amino acid  (cytosol)
   Genes: BPNJPA_14310

ethylene biosynthesis III (microbes)
1. L-methionine:2-oxo-acid aminotransferase (rxn14382_c0), EC 2.6.1.88
   L-Methionine + 2-Oxo acid <=> H+ + 4-methylthio 2-oxobutyrate + L-Amino acid  (cytosol)
   Genes: BPNJPA_14310

conversion of succinate to propanoate
1. methylmalonyl-CoA carboxy-lyase (rxn15539_c0), EC 4.1.1.9
   H+ + L-methylmalonyl-CoA => CO2 + Propionyl-CoA  (cytosol)
   Genes: (BPNJPA_01105 or BPNJPA_07110) and BPNJPA_07125

uracil degradation III
1. 3-hydroxypropionate:NADP+ oxidoreductase (rxn16149_c0), EC 1.1.1.298
   H+ + NADPH + 3-Oxopropanoate => NADP + Hydracrylic acid  (cytosol)
   Genes: BPNJPA_00800 or BPNJPA_12475

tRNA splicing I
1. ADP-ribose 1''-phosphate phosphohydrolase (rxn20820_c0), EC 3.1.3.84
   H2O + ADP ribose 1''-phosphate => Phosphate + ADPribose  (cytosol)

L-alanine biosynthesis III
1. RXN-9787 (rxn25837_c0), EC 2.8.1.7
   L-Cysteine + a [ThiI sulfur-carrier protein]-L-cysteine => L-Alanine + a ThiI persulfide  (cytosol)
   Genes: BPNJPA_06095 or BPNJPA_06940 or BPNJPA_11860
2. RXN-9788 (rxn25838_c0), EC 2.8.1.7
   2 Reducedferredoxin + a ThiI persulfide + Adenylated-ThiS-Proteins => AMP + 2 Oxidizedferredoxin + a [ThiI sulfur-carrier protein]-L-cysteine + C-terminal Gly-NH-CH(2)-C(O)SH residue  (cytosol)
   Genes: BPNJPA_06095 or BPNJPA_06940 or BPNJPA_11860

molybdopterin biosynthesis
1. RXN-9787 (rxn25837_c0), EC 2.8.1.7
   L-Cysteine + a [ThiI sulfur-carrier protein]-L-cysteine => L-Alanine + a ThiI persulfide  (cytosol)
   Genes: BPNJPA_06095 or BPNJPA_06940 or BPNJPA_11860
2. RXN-9788 (rxn25838_c0), EC 2.8.1.7
   2 Reducedferredoxin + a ThiI persulfide + Adenylated-ThiS-Proteins => AMP + 2 Oxidizedferredoxin + a [ThiI sulfur-carrier protein]-L-cysteine + C-terminal Gly-NH-CH(2)-C(O)SH residue  (cytosol)
   Genes: BPNJPA_06095 or BPNJPA_06940 or BPNJPA_11860

[2Fe-2S] iron-sulfur cluster biosynthesis
1. RXN-9787 (rxn25837_c0), EC 2.8.1.7
   L-Cysteine + a [ThiI sulfur-carrier protein]-L-cysteine => L-Alanine + a ThiI persulfide  (cytosol)
   Genes: BPNJPA_06095 or BPNJPA_06940 or BPNJPA_11860
2. RXN-9788 (rxn25838_c0), EC 2.8.1.7
   2 Reducedferredoxin + a ThiI persulfide + Adenylated-ThiS-Proteins => AMP + 2 Oxidizedferredoxin + a [ThiI sulfur-carrier protein]-L-cysteine + C-terminal Gly-NH-CH(2)-C(O)SH residue  (cytosol)
   Genes: BPNJPA_06095 or BPNJPA_06940 or BPNJPA_11860

tRNA-uridine 2-thiolation and selenation (bacteria)
1. RXN-9787 (rxn25837_c0), EC 2.8.1.7
   L-Cysteine + a [ThiI sulfur-carrier protein]-L-cysteine => L-Alanine + a ThiI persulfide  (cytosol)
   Genes: BPNJPA_06095 or BPNJPA_06940 or BPNJPA_11860
2. RXN-9788 (rxn25838_c0), EC 2.8.1.7
   2 Reducedferredoxin + a ThiI persulfide + Adenylated-ThiS-Proteins => AMP + 2 Oxidizedferredoxin + a [ThiI sulfur-carrier protein]-L-cysteine + C-terminal Gly-NH-CH(2)-C(O)SH residue  (cytosol)
   Genes: BPNJPA_06095 or BPNJPA_06940 or BPNJPA_11860

bis(guanylyl molybdopterin) cofactor sulfurylation
1. RXN-9787 (rxn25837_c0), EC 2.8.1.7
   L-Cysteine + a [ThiI sulfur-carrier protein]-L-cysteine => L-Alanine + a ThiI persulfide  (cytosol)
   Genes: BPNJPA_06095 or BPNJPA_06940 or BPNJPA_11860
2. RXN-9788 (rxn25838_c0), EC 2.8.1.7
   2 Reducedferredoxin + a ThiI persulfide + Adenylated-ThiS-Proteins => AMP + 2 Oxidizedferredoxin + a [ThiI sulfur-carrier protein]-L-cysteine + C-terminal Gly-NH-CH(2)-C(O)SH residue  (cytosol)
   Genes: BPNJPA_06095 or BPNJPA_06940 or BPNJPA_11860

cytidylyl molybdenum cofactor sulfurylation
1. RXN-9787 (rxn25837_c0), EC 2.8.1.7
   L-Cysteine + a [ThiI sulfur-carrier protein]-L-cysteine => L-Alanine + a ThiI persulfide  (cytosol)
   Genes: BPNJPA_06095 or BPNJPA_06940 or BPNJPA_11860
2. RXN-9788 (rxn25838_c0), EC 2.8.1.7
   2 Reducedferredoxin + a ThiI persulfide + Adenylated-ThiS-Proteins => AMP + 2 Oxidizedferredoxin + a [ThiI sulfur-carrier protein]-L-cysteine + C-terminal Gly-NH-CH(2)-C(O)SH residue  (cytosol)
   Genes: BPNJPA_06095 or BPNJPA_06940 or BPNJPA_11860

INULIN-DEGRADATION
1. TRANS-RXNAVI-26732.ce.brachyexp.NYSTOSE_NYSTOSE (rxn29776_c0)
   H2O [cytosol] + ATP [cytosol] + (2,1-beta-D-fructan) [extracellular space] => Phosphate [cytosol] + H+ [cytosol] + ADP [cytosol] + (2,1-beta-D-fructan) [cytosol]
   Genes: BPNJPA_04415
2. inulinase, intracellular (rxn90124_c0), EC 3.2.1.7
   11 H2O + (2,1-beta-D-fructan) => D-Glucose + 11 D-Fructose  (cytosol)
   Genes: BPNJPA_04105

choline degradation III
1. choline trimethylamine-lyase (acetaldehyde-forming) (rxn40127_c0), EC 4.3.99.4
   Choline => Acetaldehyde + (CH3)3N  (cytosol)
   Genes: BPNJPA_12550

5,6-dimethylbenzimidazole biosynthesis II (anaerobic)
1. 5-hydroxybenzimidazole synthase (rxn41668_c0), EC 4.1.99.23
   NADH + S-Adenosyl-L-methionine + AIR => Phosphate + H+ + NH3 + NAD + Formate + L-Methionine + 5'-Deoxyadenosine + 5-hydroxybenzimidazole  (cytosol)
   Genes: BPNJPA_10330

PWY-8095
1. 5-hydroxybenzimidazole synthase (rxn41668_c0), EC 4.1.99.23
   NADH + S-Adenosyl-L-methionine + AIR => Phosphate + H+ + NH3 + NAD + Formate + L-Methionine + 5'-Deoxyadenosine + 5-hydroxybenzimidazole  (cytosol)
   Genes: BPNJPA_10330

PWY-8096
1. 5-hydroxybenzimidazole synthase (rxn41668_c0), EC 4.1.99.23
   NADH + S-Adenosyl-L-methionine + AIR => Phosphate + H+ + NH3 + NAD + Formate + L-Methionine + 5'-Deoxyadenosine + 5-hydroxybenzimidazole  (cytosol)
   Genes: BPNJPA_10330

PWY-8097
1. 5-hydroxybenzimidazole synthase (rxn41668_c0), EC 4.1.99.23
   NADH + S-Adenosyl-L-methionine + AIR => Phosphate + H+ + NH3 + NAD + Formate + L-Methionine + 5'-Deoxyadenosine + 5-hydroxybenzimidazole  (cytosol)
   Genes: BPNJPA_10330

sulfoquinovose degradation I
1. sulfofructose kinase (rxn41748_c0), EC 2.7.1.184
   ATP + 6-deoxy-6-sulfo-D-fructofuranose => H+ + ADP + 6-deoxy-1-O-phosphonato-6-sulfonato-D-fructofuranose  (cytosol)
   Genes: BPNJPA_13840
2. sulfofructosephosphate aldolase (rxn42916_c0), EC 4.1.2.57
   6-deoxy-1-O-phosphonato-6-sulfonato-D-fructofuranose => Glycerone-phosphate + 2-Hydroxy-3-oxopropane-1-sulfonate  (cytosol)
   Genes: BPNJPA_01230 or BPNJPA_12325

sulfoquinovose degradation VI
1. sulfofructose kinase (rxn41748_c0), EC 2.7.1.184
   ATP + 6-deoxy-6-sulfo-D-fructofuranose => H+ + ADP + 6-deoxy-1-O-phosphonato-6-sulfonato-D-fructofuranose  (cytosol)
   Genes: BPNJPA_13840
2. sulfofructosephosphate aldolase (rxn42916_c0), EC 4.1.2.57
   6-deoxy-1-O-phosphonato-6-sulfonato-D-fructofuranose => Glycerone-phosphate + 2-Hydroxy-3-oxopropane-1-sulfonate  (cytosol)
   Genes: BPNJPA_01230 or BPNJPA_12325

tetrahydromethanopterin biosynthesis
1. 7,8-dihydropterin-6-yl-methyl-4-(?-D-ribofuranosyl)aminobenzene 5'-phosphate synthase (rxn46822_c0), EC 2.5.1.105
   [1-(2-amino-7-methyl-4-oxo-7,8-dihydro-3H-pteridin-6-yl)]ethyl diphosphate + (1S)-1-(4-aminophenyl)-1,4-anhydro-5-O-phosphonato-D-ribitol => PPi + [1-(2-amino-7-methyl-4-oxo-7,8-dihydro-3H-pteridin-6-yl)]ethyl-4-(beta-D-ribofuranosyl)aminobenzene 5'-phosphate  (cytosol)
   Genes: BPNJPA_08805

sulfoquinovosyl diacylglycerides and sulfoquinovosyl glycerol degradation
1. sulfoquinovosidase (rxn47991_c0), EC 3.2.1.199
   H2O + 1-(6-sulfo-alpha-D-quinovosyl)glycerol => Glycerol + 6-deoxy-6-sulfo-D-glucopyranose  (cytosol)
   Genes: BPNJPA_12355

NADP-RED-FD-NADH
1. Coupled NADP reduction via ferredoxin and NADH (Nfn) (rxn90018_c0), EC 1.6.1.4
   H+ + NADH + 2 NADP + 2 Reducedferredoxin => NAD + 2 NADPH + 2 Oxidizedferredoxin  (cytosol)
   Genes: BPNJPA_09010

NA-TRANSLOCATING-RNF
1. Na(+)-translocating ferredoxin:NAD(+) oxidoreductase complex (rxn90053_c0)
   H+ [cytosol] + NAD [cytosol] + 2 Na+ [cytosol] + 2 Reducedferredoxin [cytosol] => NADH [cytosol] + 2 Na+ [extracellular space] + 2 Oxidizedferredoxin [cytosol]
   Genes: BPNJPA_07165 and BPNJPA_07170 and BPNJPA_07175 and BPNJPA_07180 and BPNJPA_07185 and BPNJPA_07190

(1,4)-beta-D-xylan degradation
1. Extracellular xylooligosaccharide degradation (rxn90114_c0), EC 3.2.1.37
   9 H2O + Xylan-b-1-4-e0 => 10 Xylose  (extracellular space)
   Genes: BPNJPA_12345